One subsystem of AGORA2 Actinomyces naeslundii str Howell 279, a genome-scale metabolic model of Actinomyces naeslundii str Howell 279, version 2.01: 17 reactions and 18 genes.

1. Deoxyribokinase, EC 2.7.1.15
   ATP + 2-deoxy-D-ribose -> 2-deoxy-D-ribose 5-phosphate(2-) + ADP + H+  (cytosol)
   Genes: g.24325.CDS.1994 or g.24325.CDS.2302

2. 2-Deoxy-D-ribose-5-phosphate acetaldehyde-lyase, EC 4.1.2.4
   2-deoxy-D-ribose 5-phosphate(2-) <-> Acetaldehyde + Glyceraldehyde 3-phosphate  (cytosol)
   Genes: g.24325.CDS.1744 or g.24325.CDS.1317

3. Transaldolase, EC 2.2.1.2
   Glyceraldehyde 3-phosphate + Sedoheptulose 7-phosphate <-> D-Erythrose 4-phosphate + D-Fructose 6-phosphate  (cytosol)
   Genes: 1115803.3.1997_41.peg

4. Sedoheptulose 1,7-bisphosphate D-glyceraldehyde-3-phosphate-lyase, EC 4.1.2.13
   Sedoheptulose 1,7-bisphosphate <-> Dihydroxyacetone phosphate + D-Erythrose 4-phosphate  (cytosol)
   Genes: g.24325.CDS.452

5. Transketolase, EC 2.2.1.1
   D-Erythrose 4-phosphate + D-xylulose 5-phosphate(2-) <-> D-Fructose 6-phosphate + Glyceraldehyde 3-phosphate  (cytosol)
   Genes: 1115803.3.2284_42.peg

6. Transketolase, EC 2.2.1.1
   alpha-D-Ribose 5-phosphate + D-xylulose 5-phosphate(2-) <-> Glyceraldehyde 3-phosphate + Sedoheptulose 7-phosphate  (cytosol)
   Genes: 1115803.3.2284_42.peg

7. ATPSedoheptulose 7-phosphate 1-phosphotransferase, EC 2.7.1.11
   ATP + Sedoheptulose 7-phosphate -> ADP + H+ + Sedoheptulose 1,7-bisphosphate  (cytosol)
   Genes: g.24325.CDS.2099

8. beta-D-Glucose-6-phosphateNADP+ 1-oxoreductase, EC 1.1.1.49
   beta-D-glucose 6-phosphate + NADP+ <-> 6-phospho-D-glucono-1,5-lactone + H+ + NADPH  (cytosol)
   Genes: 1115803.3.2190_46.peg

9. 6-Phosphogluconolactonase, EC 3.1.1.31
   6-phospho-D-glucono-1,5-lactone + H2O -> 6-Phospho-D-gluconate + H+  (cytosol)
   Genes: 1115803.3.2192_31.peg

10. Phosphogluconate Dehydrogenase, EC 1.1.1.351, 1.1.1.44
   6-Phospho-D-gluconate + NADP+ -> CO2 + NADPH + D-ribulose 5-phosphate(2-)  (cytosol)
   Genes: 1115803.3.2189_18.peg

11. Ribulose 5-Phosphate 3-Epimerase, EC 5.1.3.1
   D-ribulose 5-phosphate(2-) <-> D-xylulose 5-phosphate(2-)  (cytosol)
   Genes: g.24325.CDS.1976 or (g.24325.CDS.623 or g.24325.CDS.674)

12. Ribose-5-Phosphate Isomerase, EC 5.3.1.6
   alpha-D-Ribose 5-phosphate <-> D-ribulose 5-phosphate(2-)  (cytosol)
   Genes: 1115803.3.545_40.peg

13. glucose 6-phosphate dehydrogenase
   D-Glucose 6-phosphate + NADP+ -> 6-phospho-D-glucono-1,5-lactone + H+ + NADPH  (cytosol)
   Genes: 1115803.3.2190_46.peg

14. gluconokinase, EC 2.7.1.12
   ATP + D-gluconate -> 6-Phospho-D-gluconate + ADP + H+  (cytosol)
   Genes: g.24325.CDS.55 or g.24325.CDS.55

15. Ribokinase, EC 2.7.1.15
   ATP + D-ribose -> ADP + H+ + alpha-D-Ribose 5-phosphate  (cytosol)
   Genes: g.24325.CDS.2302 or g.24325.CDS.1994

16. Phosphoribosylpyrophosphate Synthetase, EC 2.7.6.1
   ATP + alpha-D-Ribose 5-phosphate <-> AMP + H+ + 5-Phospho-alpha-D-ribose 1-diphosphate  (cytosol)
   Genes: g.24325.CDS.777

17. D-Ribulokinase, EC 2.7.1.47
   ATP + D-ribulose -> ADP + H+ + D-ribulose 5-phosphate(2-)  (cytosol)
   Genes: g.24325.CDS.743

Subsystem: Pentose phosphate pathway